One subsystem of filtered-Reactions.tbl (DriesClose/Validation-PaRMMoSaHN), a genome-scale metabolic model of an organism or community that the file does not name: 15 reactions and 9 genes.

1. cellobiose glucohydrolase, EC 3.2.1.21
   H2O + CELB → 2 beta-D-Glucose  (cytosol)
   Genes: HFBJIN_19315 or HFBJIN_19500 or HFBJIN_20565 or HFBJIN_23005 or HFBJIN_23210 or HFBJIN_23570 or HFBJIN_23730 or HFBJIN_24620 or HFBJIN_25475

2. cellobiose glucohydrolase, EC 3.2.1.21
   H2O + CELB → 2 D-Glucose  (cytosol)
   Genes: HFBJIN_19315 or HFBJIN_19500 or HFBJIN_20565 or HFBJIN_23005 or HFBJIN_23210 or HFBJIN_23570 or HFBJIN_23730 or HFBJIN_24620 or HFBJIN_25475

3. beta-glucosidase (methyl-alpha-D-glucoside), EC 3.2.1.21
   H2O + alpha-Methyl-D-glucoside ⇌ D-Glucose + Methanol  (cytosol)
   Genes: HFBJIN_19315 or HFBJIN_19500 or HFBJIN_20565 or HFBJIN_23005 or HFBJIN_23210 or HFBJIN_23570 or HFBJIN_23730 or HFBJIN_24620 or HFBJIN_25475

4. beta-glucosidase, EC 3.2.1.21
   H2O + beta-Methylglucoside ⇌ D-Glucose + Methanol  (cytosol)
   Genes: HFBJIN_19315 or HFBJIN_19500 or HFBJIN_20565 or HFBJIN_23005 or HFBJIN_23210 or HFBJIN_23570 or HFBJIN_23730 or HFBJIN_24620 or HFBJIN_25475

5. beta-D-Glucosyl-2-coumarinate glucohydrolase, EC 3.2.1.21
   H2O + beta-D-Glucosyl-2-coumarinate → D-Glucose + 2-Coumarinate  (cytosol)
   Genes: HFBJIN_19315 or HFBJIN_19500 or HFBJIN_20565 or HFBJIN_23005 or HFBJIN_23210 or HFBJIN_23570 or HFBJIN_23730 or HFBJIN_24620 or HFBJIN_25475

6. D-Glucoside glucohydrolase, EC 3.2.1.21
   H2O + D-Glucoside → D-Glucose + ROH  (cytosol)
   Genes: HFBJIN_19315 or HFBJIN_19500 or HFBJIN_20565 or HFBJIN_23005 or HFBJIN_23210 or HFBJIN_23570 or HFBJIN_23730 or HFBJIN_24620 or HFBJIN_25475

7. Cyanoglycoside glucohydrolase, EC 3.2.1.21
   H2O + Cyanoglycoside → D-Glucose + Cyanohydrin  (cytosol)
   Genes: HFBJIN_19315 or HFBJIN_19500 or HFBJIN_20565 or HFBJIN_23005 or HFBJIN_23210 or HFBJIN_23570 or HFBJIN_23730 or HFBJIN_24620 or HFBJIN_25475

8. cellobiose glucohydrolase, EC 3.2.1.21
   H2O + beta-Cellobiose → 2 beta-D-Glucose  (cytosol)
   Genes: HFBJIN_19315 or HFBJIN_19500 or HFBJIN_20565 or HFBJIN_23005 or HFBJIN_23210 or HFBJIN_23570 or HFBJIN_23730 or HFBJIN_24620 or HFBJIN_25475

9. cellobiose glucohydrolase, EC 3.2.1.21
   H2O + alpha-Cellobiose → 2 ALPHA-D-GLUCOSE  (cytosol)
   Genes: HFBJIN_19315 or HFBJIN_19500 or HFBJIN_20565 or HFBJIN_23005 or HFBJIN_23210 or HFBJIN_23570 or HFBJIN_23730 or HFBJIN_24620 or HFBJIN_25475

10. Cyanoglycoside glucohydrolase, EC 3.2.1.21
   H2O + Cyanoglycoside → beta-D-Glucose + Cyanohydrin  (cytosol)
   Genes: HFBJIN_19315 or HFBJIN_19500 or HFBJIN_20565 or HFBJIN_23005 or HFBJIN_23210 or HFBJIN_23570 or HFBJIN_23730 or HFBJIN_24620 or HFBJIN_25475

11. Cyanoglycoside glucohydrolase, EC 3.2.1.21
   H2O + Cyanoglycoside → Cyanohydrin + ALPHA-D-GLUCOSE  (cytosol)
   Genes: HFBJIN_19315 or HFBJIN_19500 or HFBJIN_20565 or HFBJIN_23005 or HFBJIN_23210 or HFBJIN_23570 or HFBJIN_23730 or HFBJIN_24620 or HFBJIN_25475

12. beta-D-Glucosyl-2-coumarinate glucohydrolase, EC 3.2.1.21
   H2O + beta-D-Glucosyl-2-coumarinate → beta-D-Glucose + 2-Coumarinate  (cytosol)
   Genes: HFBJIN_19315 or HFBJIN_19500 or HFBJIN_20565 or HFBJIN_23005 or HFBJIN_23210 or HFBJIN_23570 or HFBJIN_23730 or HFBJIN_24620 or HFBJIN_25475

13. beta-D-Glucosyl-2-coumarinate glucohydrolase, EC 3.2.1.21
   H2O + beta-D-Glucosyl-2-coumarinate → 2-Coumarinate + ALPHA-D-GLUCOSE  (cytosol)
   Genes: HFBJIN_19315 or HFBJIN_19500 or HFBJIN_20565 or HFBJIN_23005 or HFBJIN_23210 or HFBJIN_23570 or HFBJIN_23730 or HFBJIN_24620 or HFBJIN_25475

14. 1,4-beta-D-Glucan glucohydrolase, EC 3.2.1.21
   H2O + Cellulose → beta-D-Glucose  (cytosol)
   Genes: HFBJIN_19315 or HFBJIN_19500 or HFBJIN_20565 or HFBJIN_23005 or HFBJIN_23210 or HFBJIN_23570 or HFBJIN_23730 or HFBJIN_24620 or HFBJIN_25475

15. Extracellular cellulose degradation, EC 3.2.1.21
   499 H2O + Cellulose-e0 → 500 D-Glucose  (extracellular space)
   Genes: HFBJIN_19315 or HFBJIN_19500 or HFBJIN_20565 or HFBJIN_23005 or HFBJIN_23210 or HFBJIN_23570 or HFBJIN_23730 or HFBJIN_24620 or HFBJIN_25475

Genes: HFBJIN_19315, HFBJIN_19500, HFBJIN_20565, HFBJIN_23005, HFBJIN_23210, HFBJIN_23570, HFBJIN_23730, HFBJIN_24620, HFBJIN_25475

Subsystem: cellulose degradation II (fungi)